Cardiolipin Biosynthesis CL(15:1(11Z)/20:1(13Z)/15:1(11Z)/20:1(11Z)) (SMP0011240, PW012098)

Organism: Saccharomyces cerevisiae
Category: Metabolic

Description:
The biosynthesis of cardiolipin (CL) begins in the endoplasmic reticulum. Glycerone phosphate interacts with an NADPH resulting in the release of NADP and glycerol 3-phosphate. Glycerol 3-phosphate reacts with glycerol-3-phosphate O-acyltransferase resulting in the release of 1-acyl-sn-glycerol 3-phosphate (lysophosphatidic acid or LysoPA). The resulting compound reacts with an acyl-CoA via lysophosphatidate acyltransferase, resulting in the release of a phosphatidic acid (PA or 1,2-diacyl-sn-glycerol 3-phosphate). Phosphatidic acid is transported to the mitochondrial outer membrane. Once in, it gets transported into the mitochondrial inner membrane. The phosphatidic acid reacts with cytidine triphosphate through a phosphatidate cytidyltransferase resulting in the release of a CDP-diacylglycerol (CDP-DG). The resulting compound reacts with a glycerol 3-phosphate through a CDP-diacylglycerol-glycerol-3-phosphate 3-phosphatidyltransferase resulting in the release of cytidine monophosphate and phosphatidylglycerophosphate (PGP). PGP reacts with phosphatidylglycerophosphatase GEP4 resulting in the release of phosphatidylglycerol (PG). PG reacts with a CDP-DG through a cardiolipin synthase resulting in the release of CL and cytidine monophosphate. Cardiolipin remodelling begins with the removal of an acyl chain to form 1-monolysocardiolipin (1-MLCL) via the lipase Cld1p. This is followed by the enzyme Taz1p transferring an acyl chain from a phospholipid (e.g. phosphatidylcholine) to reform cardiolipin.

Proteins:
Glycerol-3-phosphate O-acyltransferase 2 (GPT2, P36148); Glycerol-3-phosphate O-acyltransferase 1 (SCT1, P32784); acyl-CoA:lyso-phospholipid acyltransferase (ALE1, Q08548); Probable 1-acyl-sn-glycerol-3-phosphate acyltransferase (SLC1, P33333); Lipase 4 (TGL4, P36165); Lysophosphatidic acid:oleoyl-CoA acyltransferase 1 (LOA1, Q06508); Lipase 5 (TGL5, Q12043); CDP-diacylglycerol--glycerol-3-phosphate 3-phosphatidyltransferase (PGS1, P25578); Phosphatidate cytidylyltransferase, mitochondrial (TAM41, P53230); Phosphatidylglycerophosphatase GEP4, mitochondrial (GEP4, P38812); Protein UPS1, mitochondrial (UPS1, Q05776); Mitochondrial distribution and morphology protein 34 (MDM34, P53083); Phosphatidate cytidylyltransferase (CDS1, P38221); Mitochondrial distribution and morphology protein 35 (MDM35, O60200); Maintenance of mitochondrial morphology protein 1 (MMM1, P41800); Mitochondrial distribution and morphology protein 10 (MDM10, P18409); Mitochondrial distribution and morphology protein 12 (MDM12, Q92328); Cardiolipin synthase (CMP-forming) (CRD1, Q07560); lipase Cldp1 (CENPK1137D_3078, N1P9W4); transacylase Taz1p (CENPK1137D_1833, N1NWI7)

Metabolites:
(2E)-Hexadecenoyl-CoA; 1-MLCL(0:0/16:0/16:0/16:0); 1-palmitoylglycerol 3-phosphate; 2-MLCL(16:0/16:0/16:0/0:0); CDP-DG(15:1(11Z)/20:1(11Z)); CDP-DG(15:1(11Z)/20:1(13Z)); CL(15:1(11Z)/20:1(13Z)/15:1(11Z)/20:1(11Z)); Coenzyme A; Cytidine monophosphate; Cytidine triphosphate; Glycerol 3-phosphate; Glycerone phosphate; Hydrogen Ion; NADP; NADPH; PA(15:1(11Z)/20:1(13Z)); PG(15:1(11Z)/20:1(13Z)); PGP(15:1(11Z)/20:1(13Z)); Palmityl-CoA; Phosphate; Pyrophosphate; Water

Reactions and transport:
1. Hydrogen Ion + Glycerone phosphate + NADPH => NADP + Glycerol 3-phosphate
2. (2E)-Hexadecenoyl-CoA + Glycerol 3-phosphate => Coenzyme A + 1-palmitoylglycerol 3-phosphate; catalyst: Glycerol-3-phosphate O-acyltransferase (GPT2, SCT1)
3. Palmityl-CoA + 1-palmitoylglycerol 3-phosphate => Coenzyme A + PA(15:1(11Z)/20:1(13Z)); catalyst: oleoyl-CoA: lysophosphatidate acyltransferase (LOA1, ALE1, TGL4, SLC1, TGL5)
4. Transport: PA(15:1(11Z)/20:1(13Z)) [Endoplasmic Reticulum] => PA(15:1(11Z)/20:1(13Z)) [Mitochondrial Outer Membrane]; transporter: ERMES COMPLEX (MMM1, MDM12, MDM10, MDM34)
5. Transport: PA(15:1(11Z)/20:1(13Z)) [Mitochondrial Outer Membrane] => PA(15:1(11Z)/20:1(13Z)) [Inner Membrane]; transporter: Ups1/Mdm35p heterodimer (UPS1, MDM35)
6. Cytidine triphosphate + Hydrogen Ion + PA(15:1(11Z)/20:1(13Z)) => CDP-DG(15:1(11Z)/20:1(13Z)) + Pyrophosphate; catalyst: Phosphatidate cytidylyltransferase (CDS1, TAM41); EC 2.7.7.41
7. CDP-DG(15:1(11Z)/20:1(13Z)) + Glycerol 3-phosphate => Cytidine monophosphate + PGP(15:1(11Z)/20:1(13Z)) + Hydrogen Ion; catalyst: CDP-diacylglycerol--glycerol-3-phosphate 3-phosphatidyltransferase (PGS1); EC 2.7.8.5
8. Water + PGP(15:1(11Z)/20:1(13Z)) => PG(15:1(11Z)/20:1(13Z)) + Phosphate; catalyst: Phosphatidylglycerophosphatase GEP4, mitochondrial (GEP4); EC 3.1.3.27
9. PG(15:1(11Z)/20:1(13Z)) + CDP-DG(15:1(11Z)/20:1(11Z)) => Cytidine monophosphate + Hydrogen Ion + CL(15:1(11Z)/20:1(13Z)/15:1(11Z)/20:1(11Z)); catalyst: Cardiolipin synthase (CMP-forming) (CRD1); EC 2.7.8.41
10. CL(15:1(11Z)/20:1(13Z)/15:1(11Z)/20:1(11Z)) => CL(15:1(11Z)/20:1(13Z)/15:1(11Z)/20:1(11Z)) (the change is not specified)
11. CL(15:1(11Z)/20:1(13Z)/15:1(11Z)/20:1(11Z)) => 1-MLCL(0:0/16:0/16:0/16:0); catalyst: lipase Cldp1 (CENPK1137D_3078)
12. 1-MLCL(0:0/16:0/16:0/16:0) => 2-MLCL(16:0/16:0/16:0/0:0)
13. 2-MLCL(16:0/16:0/16:0/0:0) => 2-MLCL(16:0/16:0/16:0/0:0) (the change is not specified)
14. 2-MLCL(16:0/16:0/16:0/0:0) => CL(15:1(11Z)/20:1(13Z)/15:1(11Z)/20:1(11Z)); catalyst: transacylase Taz1p (CENPK1137D_1833)